Eggerthella lenta DSM 11767 (maitevs/proyecto_redes): Pentose phosphate pathway
Organism: Eggerthella lenta
12 reactions and 24 genes.
The model file names no subsystems; reactions are grouped by the subsystem or pathway that their identifiers have in BiGG, VMH, KEGG or MetaCyc, so a group may be only a fragment of its pathway.

1. D-Ribulokinase (RBK_D)
   ATP-energy + D-ribulose -> ADP + Proton + D-ribulose 5-phosphate(2-)  (cytosol)
   Genes: Eggerthella_lenta_DSM11767_CDS_1182 or Eggerthella_lenta_DSM11767_CDS_1182_CDS

2. Ribulose 5-Phosphate 3-Epimerase (RPE), EC 5.1.3.1
   D-ribulose 5-phosphate(2-) <-> D-xylulose 5-phosphate(2-)  (cytosol)
   Genes: Eggerthella_lenta_DSM11767_CDS_35 or Eggerthella_lenta_DSM11767_CDS_35_CDS or Eggerthella_lenta_DSM11767_CDS_1048_CDS or Eggerthella_lenta_DSM11767_CDS_1048

3. Transketolase (TKT1), EC 2.2.1.1
   Alpha-D-ribose 5-phosphate + D-xylulose 5-phosphate(2-) <-> Glyceraldehyde 3-phosphate + Sedoheptulose 7-phosphate  (cytosol)
   Genes: Eggerthella_lenta_DSM11767_CDS_1123_CDS or Eggerthella_lenta_DSM11767_CDS_1123 or Eggerthella_lenta_DSM11767_CDS_1122_CDS or Eggerthella_lenta_DSM11767_CDS_1122

4. Transaldolase (TALA), EC 2.2.1.2
   Glyceraldehyde 3-phosphate + Sedoheptulose 7-phosphate <-> D-Erythrose 4-phosphate + D-Fructose 6-phosphate  (cytosol)
   Genes: Eggerthella_lenta_DSM11767_CDS_2068_CDS or Eggerthella_lenta_DSM11767_CDS_2068

5. Sedoheptulose 1,7-bisphosphate D-glyceraldehyde-3-phosphate-lyase (FBA3), EC 4.1.2, 4.1.2.13
   Sedoheptulose 1,7-bisphosphate(4-) <-> Dihydroxyacetone phosphate + D-Erythrose 4-phosphate  (cytosol)
   Genes: Eggerthella_lenta_DSM11767_CDS_960_CDS or Eggerthella_lenta_DSM11767_CDS_960

6. Transketolase (TKT2), EC 2.2.1.1
   D-Erythrose 4-phosphate + D-xylulose 5-phosphate(2-) <-> D-Fructose 6-phosphate + Glyceraldehyde 3-phosphate  (cytosol)
   Genes: Eggerthella_lenta_DSM11767_CDS_1123_CDS or Eggerthella_lenta_DSM11767_CDS_1123 or Eggerthella_lenta_DSM11767_CDS_1122_CDS or Eggerthella_lenta_DSM11767_CDS_1122

7. Ribose-5-Phosphate Isomerase (RPI), EC 5.3.1.6
   Alpha-D-ribose 5-phosphate <-> D-ribulose 5-phosphate(2-)  (cytosol)
   Genes: Eggerthella_lenta_DSM11767_CDS_672_CDS or Eggerthella_lenta_DSM11767_CDS_672

8. Xylitol Dehydrogenase (D-Xyulose-Forming) (XYLTD_Dr)
   Nicotinamide adenine dinucleotide + Xylitol <-> Proton + Nicotinamide adenine dinucleotide - reduced + D-xylulose  (cytosol)
   Genes: Eggerthella_lenta_DSM11767_CDS_1061_CDS or Eggerthella_lenta_DSM11767_CDS_1061

9. Alpha-D-Glucose 6-phosphate ketol-isomerase (G6PI), EC 5.1.3.15, 5.3.1.9
   D-Glucose 6-phosphate <-> Beta-D-glucose-6-Phosphate  (cytosol)
   Genes: Eggerthella_lenta_DSM11767_CDS_3282 or Eggerthella_lenta_DSM11767_CDS_3282_CDS

10. 6-Phosphogluconolactonase (PGL), EC 3.1.1.31
   6-phospho-D-glucono-1,5-lactone + Water -> 6-Phospho-D-gluconate + Proton  (cytosol)
   Genes: Eggerthella_lenta_DSM11767_CDS_800_CDS or Eggerthella_lenta_DSM11767_CDS_800

11. Beta-D-Glucose:NAD+ 1-oxoreductase (GNOX)
   Beta-D-glucose + Nicotinamide adenine dinucleotide <-> Gluconolactone + Proton + Nicotinamide adenine dinucleotide - reduced  (cytosol)
   Genes: Eggerthella_lenta_DSM11767_CDS_3096_CDS or Eggerthella_lenta_DSM11767_CDS_3096 or Eggerthella_lenta_DSM11767_CDS_3096_CDS or Eggerthella_lenta_DSM11767_CDS_3096

12. Beta-D-Glucose:NADP+ 1-oxoreductase (GNOXy)
   Beta-D-glucose + Nicotinamide adenine dinucleotide phosphate <-> Gluconolactone + Proton + Nicotinamide adenine dinucleotide phosphate - reduced  (cytosol)
   Genes: Eggerthella_lenta_DSM11767_CDS_3096_CDS or Eggerthella_lenta_DSM11767_CDS_3096 or Eggerthella_lenta_DSM11767_CDS_3096_CDS or Eggerthella_lenta_DSM11767_CDS_3096